A KEGG organism pathway
Organism: Hydrogenophaga sp. ANAO-22 (Prokaryotes > Bacteria > Betaproteobacteria > Hydrogenophaga) (part 2 of 2)
Projected from a reference pathway through KEGG orthologs, so not all of it need apply to this organism.

## Reaction sequence 13 (genes listed for only part of it)
9. Enoylpimeloyl-[acp] methyl ester => Pimeloyl-[acyl-carrier protein] methyl ester. Enoylpimeloyl-[acp] methyl ester + NADPH + H+ <=> Pimeloyl-[acyl-carrier protein] methyl ester + NADP+ (R10122, EC 1.3.1.10). Catalysed by enoyl-[acyl-carrier protein] reductase I: fabI.
10. Pimeloyl-[acyl-carrier protein] methyl ester => Pimeloyl-[acyl-carrier protein]. Reaction R09725. No gene is listed for this step.

## Reaction sequence 14 (genes listed for only part of it)
1. GTP => 2,5-Diamino-6-(5-phospho-D-ribosylamino)pyrimidin-4(3H)-one. GTP + 4 H2O <=> Formate + 2,5-Diamino-6-(5-phospho-D-ribosylamino)pyrimidin-4(3H)-one + 2 Orthophosphate (R00425, EC 3.5.4.25). Catalysed by 3,4-dihydroxy 2-butanone 4-phosphate synthase / GTP cyclohydrolase II: ribBA (ABSY19_02870).
2. 2,5-Diamino-6-(5-phospho-D-ribosylamino)pyrimidin-4(3H)-one => 5-Amino-6-(5'-phosphoribosylamino)uracil. 2,5-Diamino-6-(5-phospho-D-ribosylamino)pyrimidin-4(3H)-one + H2O <=> 5-Amino-6-(5'-phosphoribosylamino)uracil + Ammonia (R03459, EC 3.5.4.26). Catalysed by diaminohydroxyphosphoribosylaminopyrimidine deaminase / 5-amino-6-(5-phosphoribosylamino)uracil reductase: ribD (ABSY19_02835).
3. 5-Amino-6-(5'-phosphoribosylamino)uracil => 5-Amino-6-(5'-phospho-D-ribitylamino)uracil. 5-Amino-6-(5'-phospho-D-ribitylamino)uracil + NADP+ <=> 5-Amino-6-(5'-phosphoribosylamino)uracil + NADPH + H+ (R03458, EC 1.1.1.193). Catalysed by diaminohydroxyphosphoribosylaminopyrimidine deaminase / 5-amino-6-(5-phosphoribosylamino)uracil reductase: ribD.
4. 5-Amino-6-(5'-phospho-D-ribitylamino)uracil => 5-Amino-6-(1-D-ribitylamino)uracil. 5-Amino-6-(5'-phospho-D-ribitylamino)uracil + H2O <=> 5-Amino-6-(1-D-ribitylamino)uracil + Orthophosphate (R07280, EC 3.1.3.104). Catalysed by FMN hydrolase / 5-amino-6-(5-phospho-D-ribitylamino)uracil phosphatase: ABSY19_02590.
5. New starting compound: D-Ribulose 5-phosphate => L-3,4-Dihydroxybutan-2-one 4-phosphate. D-Ribulose 5-phosphate <=> L-3,4-Dihydroxybutan-2-one 4-phosphate + Formate (R07281, EC 4.1.99.12). Catalysed by 3,4-dihydroxy 2-butanone 4-phosphate synthase / GTP cyclohydrolase II: ribBA.
6. 5-Amino-6-(1-D-ribitylamino)uracil + L-3,4-Dihydroxybutan-2-one 4-phosphate => 6,7-Dimethyl-8-(D-ribityl)lumazine. 5-Amino-6-(1-D-ribitylamino)uracil + L-3,4-Dihydroxybutan-2-one 4-phosphate <=> 6,7-Dimethyl-8-(D-ribityl)lumazine + 2 H2O + Orthophosphate (R04457, EC 2.5.1.78). Catalysed by 6,7-dimethyl-8-ribityllumazine synthase: ribH (ABSY19_02875), ABSY19_08290.
7. 6,7-Dimethyl-8-(D-ribityl)lumazine => Riboflavin. 2 6,7-Dimethyl-8-(D-ribityl)lumazine <=> Riboflavin + 5-Amino-6-(1-D-ribitylamino)uracil (R00066, EC 2.5.1.9). Catalysed by riboflavin synthase: ABSY19_02865.
8. Riboflavin => FMN. Reaction R00549. No gene is listed for this step.
9. FMN => FAD. Reaction R00161. No gene is listed for this step.

## Reaction sequence 15 (genes listed for only part of it)
1. L-Tryptophan => L-Formylkynurenine. L-Tryptophan + Oxygen <=> L-Formylkynurenine (R00678, EC 1.13.11.11). Catalysed by tryptophan 2,3-dioxygenase: kynA (ABSY19_22520).
2. L-Formylkynurenine => L-Kynurenine. L-Formylkynurenine + H2O <=> Formate + L-Kynurenine (R01959, EC 3.5.1.9). Catalysed by arylformamidase: kynB (ABSY19_22530).
3. L-Kynurenine => 3-Hydroxy-L-kynurenine. Reaction R01960. No gene is listed for this step.
4. 3-Hydroxy-L-kynurenine => 3-Hydroxyanthranilate. 3-Hydroxy-L-kynurenine + H2O <=> 3-Hydroxyanthranilate + L-Alanine (R02668, EC 3.7.1.3). Catalysed by kynureninase: kynU (ABSY19_22525).
5. 3-Hydroxyanthranilate => 2-Amino-3-carboxymuconate semialdehyde. Reaction R02665. No gene is listed for this step.
6. 2-Amino-3-carboxymuconate semialdehyde => Quinolinate. Quinolinate + H2O <=> 2-Amino-3-carboxymuconate semialdehyde (R04293). Non-enzymatic.
7. Quinolinate => Nicotinate D-ribonucleotide. Reaction R03348 (nadC), as in step 3 of reaction sequence 3.
8. Nicotinate D-ribonucleotide => Deamino-NAD+. Reaction R03005 (nadD), as in step 4 of reaction sequence 3.
9. Deamino-NAD+ => NAD+. Reaction R00189 (nadE), as in step 5 of reaction sequence 3. Alternatively: Reaction R00257 (ABSY19_27020), as in step 5 of reaction sequence 3.

## Reaction sequence 16 (genes listed for only part of it)
1. L-Glutamine => Carbamoyl phosphate. 2 ATP + L-Glutamine + HCO3- + H2O <=> 2 ADP + Orthophosphate + L-Glutamate + Carbamoyl phosphate (R00575, EC 6.3.5.5). Catalysed by carbamoyl-phosphate synthase large subunit: carB (ABSY19_01610); carbamoyl-phosphate synthase small subunit: carA (ABSY19_01615).
2. Carbamoyl phosphate => N-Carbamoyl-L-aspartate. Reaction R01397. No gene is listed for this step.
3. N-Carbamoyl-L-aspartate => (S)-Dihydroorotate. (S)-Dihydroorotate + H2O <=> N-Carbamoyl-L-aspartate (R01993, EC 3.5.2.3). Catalysed by dihydroorotase: ABSY19_14700, pyrC (ABSY19_18540), ABSY19_19195, pyrC (ABSY19_22335).
4. (S)-Dihydroorotate => Orotate. (S)-Dihydroorotate + Quinone <=> Orotate + Hydroquinone (R01868, EC 1.3.5.2). Catalysed by dihydroorotate dehydrogenase: ABSY19_26740. Alternatively: (S)-Dihydroorotate + NAD+ <=> Orotate + H+ + NADH (R01869, EC 1.3.1.14). Catalysed by dihydroorotate dehydrogenase electron transfer subunit: ABSY19_22320; dihydroorotate dehydrogenase (NAD+) catalytic subunit: ABSY19_22325.
5. Orotate + 5-Phospho-alpha-D-ribose 1-diphosphate => Orotidine 5'-phosphate. Orotidine 5'-phosphate + Diphosphate <=> Orotate + 5-Phospho-alpha-D-ribose 1-diphosphate (R01870, EC 2.4.2.10). Catalysed by orotate phosphoribosyltransferase: pyrE (ABSY19_12980), ABSY19_22350.
6. Orotidine 5'-phosphate => UMP. Orotidine 5'-phosphate <=> UMP + CO2 (R00965, EC 4.1.1.23). Catalysed by orotidine-5'-phosphate decarboxylase: pyrF (ABSY19_16680).

## Reaction sequence 17 (genes listed for only part of it)
1. Chorismate <=> 4-Hydroxybenzoate. 4-Hydroxybenzoate + Pyruvate <=> Chorismate (R01302, EC 4.1.3.40). Catalysed by chorismate lyase / 3-hydroxybenzoate synthase: ABSY19_11800.
2. 4-Hydroxybenzoate + all-trans-Polyprenyl diphosphate => 4-Hydroxy-3-polyprenylbenzoate. all-trans-Polyprenyl diphosphate + 4-Hydroxybenzoate <=> 4-Hydroxy-3-polyprenylbenzoate + Diphosphate (R05000, EC 2.5.1.39). Catalysed by 4-hydroxybenzoate polyprenyltransferase: ubiA (ABSY19_16900).
3. 4-Hydroxy-3-polyprenylbenzoate => 2-Polyprenylphenol. Reaction R04985. No gene is listed for this step.
4. 2-Polyprenylphenol => 2-Polyprenyl-6-hydroxyphenol. Reaction R08768. No gene is listed for this step.
5. 2-Polyprenyl-6-hydroxyphenol => 2-Polyprenyl-6-methoxyphenol. 2-Polyprenyl-6-hydroxyphenol + S-Adenosyl-L-methionine <=> 2-Polyprenyl-6-methoxyphenol + S-Adenosyl-L-homocysteine (R08769, EC 2.1.1.222). Catalysed by 2-polyprenyl-6-hydroxyphenyl methylase / 3-demethylubiquinone-9 3-methyltransferase: ubiG (ABSY19_03490).
6. 2-Polyprenyl-6-methoxyphenol => 2-Methoxy-6-all-trans-polyprenyl-1,4-benzoquinol. Reaction R12658. No gene is listed for this step.
7. 2-Methoxy-6-all-trans-polyprenyl-1,4-benzoquinol => 5-Methoxy-2-methyl-3-(all-trans-polyprenyl)benzene-1,4-diol. S-Adenosyl-L-methionine + 2-Methoxy-6-all-trans-polyprenyl-1,4-benzoquinol <=> S-Adenosyl-L-homocysteine + 5-Methoxy-2-methyl-3-(all-trans-polyprenyl)benzene-1,4-diol (R09737, EC 2.1.1.201). Catalysed by demethylmenaquinone methyltransferase / 2-methoxy-6-polyprenyl-1,4-benzoquinol methylase: ubiE (ABSY19_08385), ABSY19_14535.
8. 5-Methoxy-2-methyl-3-(all-trans-polyprenyl)benzene-1,4-diol => 3-Demethylubiquinol. 5-Methoxy-2-methyl-3-(all-trans-polyprenyl)benzene-1,4-diol + Reduced acceptor + Oxygen <=> 3-Demethylubiquinol + Acceptor + H2O (R12067, EC 1.14.99.60). Catalysed by 3-demethoxyubiquinol 3-hydroxylase: coq7 (ABSY19_09180).
9. 3-Demethylubiquinol => Ubiquinol. S-Adenosyl-L-methionine + 3-Demethylubiquinol <=> S-Adenosyl-L-homocysteine + Ubiquinol (R12657, EC 2.1.1.64). Catalysed by 2-polyprenyl-6-hydroxyphenyl methylase / 3-demethylubiquinone-9 3-methyltransferase: ubiG.

## Reaction sequence 18 (genes listed for only part of it)
1. Sulfur-carrier protein => Adenylyl-[sulfur-carrier protein]. Reaction R07459. No gene is listed for this step.
2. Adenylyl-[sulfur-carrier protein] => Thiocarboxy-[sulfur-carrier protein]. Reaction R07461. No gene is listed for this step.
3. New starting compound: Glycine => Iminoglycine. Glycine + Oxygen <=> Iminoglycine + Hydrogen peroxide (R07463, EC 1.4.3.19). Catalysed by glycine oxidase: ABSY19_06625.
4. 1-Deoxy-D-xylulose 5-phosphate + Iminoglycine + Thiocarboxy-[sulfur-carrier protein] => 2-[(2R,5Z)-2-Carboxy-4-methylthiazol-5(2H)-ylidene]ethyl phosphate. 1-Deoxy-D-xylulose 5-phosphate + Iminoglycine + Thiocarboxy-[sulfur-carrier protein] <=> 2-[(2R,5Z)-2-Carboxy-4-methylthiazol-5(2H)-ylidene]ethyl phosphate + Sulfur-carrier protein + 2 H2O (R10247, EC 2.8.1.10). Catalysed by thiazole synthase: ABSY19_06635.
5. 2-[(2R,5Z)-2-Carboxy-4-methylthiazol-5(2H)-ylidene]ethyl phosphate => 2-(2-Carboxy-4-methylthiazol-5-yl)ethyl phosphate. Reaction R09977. No gene is listed for this step.
6. New starting compound: Aminoimidazole ribotide => 4-Amino-2-methyl-5-(phosphooxymethyl)pyrimidine. Aminoimidazole ribotide + S-Adenosyl-L-methionine <=> 4-Amino-2-methyl-5-(phosphooxymethyl)pyrimidine + 5'-Deoxyadenosine + L-Methionine + Formate + CO (R03472, EC 4.1.99.17). Catalysed by phosphomethylpyrimidine synthase: thiC (ABSY19_06990).
7. 4-Amino-2-methyl-5-(phosphooxymethyl)pyrimidine => 4-Amino-5-hydroxymethyl-2-methylpyrimidine diphosphate. ATP + 4-Amino-2-methyl-5-(phosphooxymethyl)pyrimidine <=> ADP + 4-Amino-5-hydroxymethyl-2-methylpyrimidine diphosphate (R04509, EC 2.7.4.7). Catalysed by hydroxymethylpyrimidine/phosphomethylpyrimidine kinase: thiD (ABSY19_06620), ABSY19_19135.
8. 4-Amino-5-hydroxymethyl-2-methylpyrimidine diphosphate + 2-(2-Carboxy-4-methylthiazol-5-yl)ethyl phosphate => Thiamin monophosphate. 4-Amino-5-hydroxymethyl-2-methylpyrimidine diphosphate + 2-(2-Carboxy-4-methylthiazol-5-yl)ethyl phosphate <=> Thiamin monophosphate + Diphosphate + CO2 (R10712, EC 2.5.1.3). Catalysed by thiamine-phosphate pyrophosphorylase: ABSY19_06640.
9. Thiamin monophosphate => Thiamin diphosphate. ATP + Thiamin monophosphate <=> ADP + Thiamin diphosphate (R00617, EC 2.7.4.16). Catalysed by thiamine-monophosphate kinase: thiL (ABSY19_11395).

## Reaction sequence 19 (genes listed for only part of it)
1. D-Erythrose 4-phosphate <=> 4-Phospho-D-erythronate. Reaction R01825. No gene is listed for this step.
2. 4-Phospho-D-erythronate <=> 2-Oxo-3-hydroxy-4-phosphobutanoate. Reaction R04210. No gene is listed for this step.
3. 2-Oxo-3-hydroxy-4-phosphobutanoate <=> O-Phospho-4-hydroxy-L-threonine. O-Phospho-4-hydroxy-L-threonine + 2-Oxoglutarate <=> 2-Oxo-3-hydroxy-4-phosphobutanoate + L-Glutamate (R05085, EC 2.6.1.52). Catalysed by phosphoserine aminotransferase: serC (ABSY19_03505).
4. O-Phospho-4-hydroxy-L-threonine => 2-Amino-3-oxo-4-phosphonooxybutyrate. O-Phospho-4-hydroxy-L-threonine + NAD+ <=> 2-Amino-3-oxo-4-phosphonooxybutyrate + NADH + H+ (R05681, EC 1.1.1.262). Catalysed by 4-hydroxythreonine-4-phosphate dehydrogenase: pdxA (ABSY19_08625).
5. 2-Amino-3-oxo-4-phosphonooxybutyrate => 3-Amino-2-oxopropyl phosphate. 2-Amino-3-oxo-4-phosphonooxybutyrate <=> 3-Amino-2-oxopropyl phosphate + CO2 (R07406, EC 1.1.1.262). Catalysed by 4-hydroxythreonine-4-phosphate dehydrogenase: pdxA.
6. 3-Amino-2-oxopropyl phosphate => Pyridoxine phosphate. 3-Amino-2-oxopropyl phosphate + 1-Deoxy-D-xylulose 5-phosphate <=> Pyridoxine phosphate + Orthophosphate + 2 H2O (R05838, EC 2.6.99.2). Catalysed by pyridoxine 5-phosphate synthase: ABSY19_22125.
7. Pyridoxine phosphate => Pyridoxal phosphate. Pyridoxine phosphate + Oxygen <=> Hydrogen peroxide + Pyridoxal phosphate (R00278, EC 1.4.3.5). Catalysed by pyridoxamine 5'-phosphate oxidase: pdxH (ABSY19_22655).

## Reaction sequence 20 (genes listed for only part of it)
1. Tetrahydrofolate => 5,10-Methylenetetrahydrofolate. 5,10-Methylenetetrahydrofolate + Glycine + H2O <=> Tetrahydrofolate + L-Serine (R00945, EC 2.1.2.1). Catalysed by glycine hydroxymethyltransferase: glyA (ABSY19_02795).
2. 5,10-Methylenetetrahydrofolate <=> 5,10-Methenyltetrahydrofolate. 5,10-Methylenetetrahydrofolate + NADP+ <=> 5,10-Methenyltetrahydrofolate + NADPH (R01220, EC 1.5.1.5). Catalysed by methylenetetrahydrofolate dehydrogenase (NADP+) / methenyltetrahydrofolate cyclohydrolase: folD (ABSY19_01595).
3. 5,10-Methenyltetrahydrofolate <=> 10-Formyltetrahydrofolate. 5,10-Methenyltetrahydrofolate + H2O <=> 10-Formyltetrahydrofolate + H+ (R01655, EC 3.5.4.9). Catalysed by methylenetetrahydrofolate dehydrogenase (NADP+) / methenyltetrahydrofolate cyclohydrolase: folD.
4. 10-Formyltetrahydrofolate => Tetrahydrofolate. Reaction R00943. No gene is listed for this step.

## Further reactions
* Uroporphyrinogen III => Precorrin 2. 2 S-Adenosyl-L-methionine + Uroporphyrinogen III <=> 2 S-Adenosyl-L-homocysteine + Precorrin 2 (R03194, EC 2.1.1.107). Catalysed by uroporphyrin-III C-methyltransferase: cobA (ABSY19_23890); uroporphyrinogen III methyltransferase / synthase: ABSY19_07260.
* Sirohydrochlorin => Cobalt-sirohydrochlorin. Sirohydrochlorin + Cobalt ion <=> Cobalt-sirohydrochlorin + 2 H+ (R05807, EC 4.99.1.3). Catalysed by sirohydrochlorin cobaltochelatase: ABSY19_27205.
* Cobyrinate => Cob(II)yrinate a,c diamide. Cobyrinate + 2 L-Glutamine + 2 ATP + 2 H2O <=> Cob(II)yrinate a,c diamide + 2 L-Glutamate + 2 ADP + 2 Orthophosphate (R05815, EC 6.3.5.11). Catalysed by cobyrinic acid a,c-diamide synthase: ABSY19_25495.
* 2-Succinylbenzoyl-CoA => 1,4-Dihydroxy-2-naphthoyl-CoA. 2-Succinylbenzoyl-CoA <=> 1,4-Dihydroxy-2-naphthoyl-CoA + H2O (R07263, EC 4.1.3.36). Catalysed by naphthoate synthase: ABSY19_12140.
* 1,4-Dihydroxy-2-naphthoyl-CoA => 1,4-Dihydroxy-2-naphthoate. 1,4-Dihydroxy-2-naphthoyl-CoA + H2O <=> 1,4-Dihydroxy-2-naphthoate + CoA (R07262, EC 3.1.2.28). Catalysed by 1,4-dihydroxy-2-naphthoyl-CoA hydrolase: ABSY19_13670.
* Hydrogenobyrinate => Hydrogenobyrinate a,c diamide. Hydrogenobyrinate + 2 L-Glutamine + 2 ATP + 2 H2O <=> Hydrogenobyrinate a,c diamide + 2 Orthophosphate + 2 L-Glutamate + 2 ADP (R05224, EC 6.3.5.9). Catalysed by cobyrinic acid a,c-diamide synthase: ABSY19_25495.
* Hydrogenobyrinate a,c diamide => Cob(II)yrinate a,c diamide. Hydrogenobyrinate a,c diamide + Cobalt ion + ATP + H2O <=> Cob(II)yrinate a,c diamide + Orthophosphate + ADP + H+ (R05227, EC 6.6.1.2). Catalysed by cobaltochelatase CobN: cobN (ABSY19_25540).
* Demethylmenaquinol => Menaquinol. Demethylmenaquinol + S-Adenosyl-L-methionine <=> Menaquinol + S-Adenosyl-L-homocysteine (R09736, EC 2.1.1.163). Catalysed by demethylmenaquinone methyltransferase / 2-methoxy-6-polyprenyl-1,4-benzoquinol methylase: ubiE, ABSY19_14535.
* Coproporphyrin III => Fe-coproporphyrin III. Fe-coproporphyrin III + 2 H+ <=> Coproporphyrin III + Fe2+ (R11329, EC 4.99.1.9). Catalysed by protoporphyrin/coproporphyrin ferrochelatase: hemH.
* D-Glucose 1-phosphate => UDP-glucose. UTP + D-Glucose 1-phosphate <=> Diphosphate + UDP-glucose (R00289, EC 2.7.7.9). Catalysed by UTP--glucose-1-phosphate uridylyltransferase: galU (ABSY19_22015).
* UDP-glucose => UDP-glucuronate. UDP-glucose + H2O + 2 NAD+ <=> UDP-glucuronate + 2 NADH + 2 H+ (R00286, EC 1.1.1.22). Catalysed by UDPglucose 6-dehydrogenase: ABSY19_00760.
* 8-Amino-7-(carboxyamino)nonanoate => Dethiobiotin. 8-Amino-7-(carboxyamino)nonanoate + ATP <=> Dethiobiotin + ADP + Orthophosphate (R12934, EC 6.3.3.3). Catalysed by dethiobiotin synthetase: bioD.
* Phylloquinone => Phylloquinol. Phylloquinone + NADH + H+ <=> Phylloquinol + NAD+ (R03816, EC 1.6.5.2). Catalysed by NAD(P)H dehydrogenase (quinone): ABSY19_00500, ABSY19_23015; NAD(P)H dehydrogenase (quinone): ABSY19_02920, wrbA (ABSY19_10200).
* Heme => Heme O. Heme + H2O + trans,trans-Farnesyl diphosphate <=> Heme O + Diphosphate (R07411, EC 2.5.1.141). Catalysed by heme o synthase: cyoE (ABSY19_19460).
* Heme O => Heme A. Heme O + H2O + 2 Acceptor <=> Heme A + 2 Reduced acceptor (R07412, EC 1.17.99.9). Catalysed by heme a synthase: ABSY19_19455.
* GTP => 7,8-Dihydroneopterin 3'-triphosphate. GTP + H2O <=> 7,8-Dihydroneopterin 3'-triphosphate + Formate (R00424, EC 3.5.4.16). Catalysed by GTP cyclohydrolase IA: folE.
* 4-Methyl-5-(2-phosphooxyethyl)thiazole + 4-Amino-5-hydroxymethyl-2-methylpyrimidine diphosphate => Thiamin monophosphate. 4-Amino-5-hydroxymethyl-2-methylpyrimidine diphosphate + 4-Methyl-5-(2-phosphooxyethyl)thiazole <=> Diphosphate + Thiamin monophosphate (R03223, EC 2.5.1.3). Catalysed by thiamine-phosphate pyrophosphorylase: ABSY19_06640.
* Menaquinone => Menaquinol. Menaquinone + H+ + NADH <=> Menaquinol + NAD+ (R02964, EC 1.6.5.2). Catalysed by NAD(P)H dehydrogenase (quinone): ABSY19_00500, ABSY19_23015; NAD(P)H dehydrogenase (quinone): ABSY19_02920, wrbA.
* NAD+ => NADP+. ATP + NAD+ <=> ADP + NADP+ (R00104, EC 2.7.1.23). Catalysed by NAD+ kinase: ABSY19_20200.
* Dihydrofolate <=> Folate. Dihydrofolate + NAD+ <=> Folate + NADH + H+ (R02235, EC 1.5.1.3). Catalysed by dihydrofolate reductase: ABSY19_03405.
* Folate => Tetrahydrofolate. Tetrahydrofolate + 2 NAD+ <=> Folate + 2 NADH + 2 H+ (R00937, EC 1.5.1.3). Catalysed by dihydrofolate reductase: ABSY19_03405.
* Tetrahydrofolate <=> THF-L-glutamate. ATP + Tetrahydrofolate + L-Glutamate <=> ADP + Orthophosphate + THF-L-glutamate (R00942, EC 6.3.2.17). Catalysed by dihydrofolate synthase / folylpolyglutamate synthase: folC.
* Folate => Tetrahydrofolate. Tetrahydrofolate + 2 NADP+ <=> Folate + 2 NADPH + 2 H+ (R00940, EC 1.5.1.3). Catalysed by dihydrofolate reductase: ABSY19_03405.
* Dihydrofolate <=> Folate. Dihydrofolate + NADP+ <=> Folate + NADPH + H+ (R02236, EC 1.5.1.3). Catalysed by dihydrofolate reductase: ABSY19_03405.
* UDP-glucuronate <=> UDP-D-galacturonate (R01385, EC 5.1.3.6). Catalysed by UDP-glucuronate 4-epimerase: ABSY19_07230.
* 4-Amino-5-hydroxymethyl-2-methylpyrimidine => 4-Amino-2-methyl-5-(phosphooxymethyl)pyrimidine. ATP + 4-Amino-5-hydroxymethyl-2-methylpyrimidine <=> ADP + 4-Amino-2-methyl-5-(phosphooxymethyl)pyrimidine (R03471, EC 2.7.1.49). Catalysed by hydroxymethylpyrimidine/phosphomethylpyrimidine kinase: thiD, ABSY19_19135.
* Enzyme N6-(dihydrolipoyl)lysine <=> Enzyme N6-(lipoyl)lysine. Enzyme N6-(dihydrolipoyl)lysine + NAD+ <=> Enzyme N6-(lipoyl)lysine + NADH + H+ (R07618, EC 1.8.1.4). Catalysed by dihydrolipoyl dehydrogenase: lpdA (ABSY19_01510), lpdA (ABSY19_01570).
* L-Methionine => S-Adenosyl-L-methionine. Orthophosphate + Diphosphate + S-Adenosyl-L-methionine <=> ATP + L-Methionine + H2O (R00177, EC 2.5.1.6). Catalysed by S-adenosylmethionine synthetase: metK (ABSY19_08915).
* Nicotinate => Nicotinate D-ribonucleotide. Nicotinate D-ribonucleotide + Diphosphate + ADP + Orthophosphate <=> Nicotinate + 5-Phospho-alpha-D-ribose 1-diphosphate + ATP + H2O + H+ (R01724, EC 6.3.4.21). Catalysed by nicotinate phosphoribosyltransferase: pncB (ABSY19_10140).
* Cob(I)alamin => Cobamide coenzyme. ATP + Cob(I)alamin <=> Triphosphate + Cobamide coenzyme (R01492, EC 2.5.1.17). Catalysed by cob(I)alamin adenosyltransferase: ABSY19_13680; cob(I)alamin adenosyltransferase: cobO.
* 3-(4-Hydroxyphenyl)pyruvate => Homogentisate. 3-(4-Hydroxyphenyl)pyruvate + Oxygen <=> Homogentisate + CO2 (R02521, EC 1.13.11.27). Catalysed by 4-hydroxyphenylpyruvate dioxygenase: ABSY19_03260, hppD (ABSY19_10965).
* L-Cysteine => [Enzyme]-S-sulfanylcysteine. [Enzyme]-cysteine + L-Cysteine <=> [Enzyme]-S-sulfanylcysteine + L-Alanine (R07460, EC 2.8.1.7). Catalysed by cysteine desulfurase: ABSY19_01940.
* 7,8-Dihydrobiopterin => Tetrahydrobiopterin. Tetrahydrobiopterin + NADP+ <=> 7,8-Dihydrobiopterin + NADPH + H+ (R11765, EC 1.5.1.3). Catalysed by dihydrofolate reductase: ABSY19_03405.
* THF-polyglutamate <=> THF-polyglutamate. ATP + THF-polyglutamate(n) + L-Glutamate <=> ADP + Orthophosphate + THF-polyglutamate(n+1) (R04241, EC 6.3.2.17). Catalysed by dihydrofolate synthase / folylpolyglutamate synthase: folC.

This pathway is Biosynthesis of cofactors - Hydrogenophaga sp. ANAO-22.
KEGG pathway hyda01240

## Modules complete in this genome
* Tetrahydrofolate biosynthesis, GTP => THF (M00126)
* Adenine ribonucleotide biosynthesis, IMP => ADP,ATP (M00049)
* Pyrimidine ribonucleotide biosynthesis, UMP => UDP/UTP,CDP/CTP (M00052)
* NAD biosynthesis, aspartate => quinolinate => NAD (M00115)
* Glutathione biosynthesis, glutamate => glutathione (M00118)
* Pantothenate biosynthesis, valine/L-aspartate => pantothenate (M00119)
* Coenzyme A biosynthesis, pantothenate => CoA (M00120)
* Heme biosynthesis, plants and bacteria, glutamate => heme (M00121)
* Cobalamin biosynthesis, cobyrinate a,c-diamide => cobalamin (M00122)
* Biotin biosynthesis, pimeloyl-ACP/CoA => biotin (M00123)
* Lipoic acid biosynthesis, plants and bacteria, octanoyl-ACP => dihydrolipoyl-E2/H (M00881)
* Molybdenum cofactor biosynthesis, GTP => molybdenum cofactor (M00880)
